One subsystem of blankName (saracardoso/Metabolic_Models), a genome-scale metabolic model of Homo sapiens: 20 reactions and 15 genes.

1. MAR02190, EC 2.3.1.199
   H+ + malonyl-CoA + palmitoyl-CoA => 3-oxooctadecanoyl-CoA + CO2 + CoA  (cytosol)
   Genes: ELOVL5 or ELOVL1 or ELOVL4 or ELOVL3 or ELOVL7 or ELOVL6 or ELOVL2
   Evidence: PMID 16564093, 19505953, 17583696, 12032166, 11567032 Closed in the default model.

2. MAR02191, EC 1.1.1.330
   3-oxooctadecanoyl-CoA + H+ + NADPH => 3-hydroxyoctadecanoyl-CoA + NADP+  (cytosol)
   Genes: HSD17B12
   Evidence: PMID 10479480, 12482854 Closed in the default model.

3. MAR02193, EC 4.2.1.134
   3-hydroxyoctadecanoyl-CoA => (2E)-octadecenoyl-CoA + H2O  (cytosol)
   Genes: HACD3 or HIGD2A or HACD1 or HACD4 or HACD2
   Evidence: PMID 16564093, 4379659 Closed in the default model.

4. MAR02194, EC 1.3.1.93
   (2E)-octadecenoyl-CoA + H+ + NADPH => NADP+ + stearoyl-CoA  (cytosol)
   Genes: TECR or TECRL
   Evidence: PMID 12482854, 10479480

5. MAR02201, EC 2.3.1.199
   H+ + malonyl-CoA + stearoyl-CoA => 3-oxoeicosanoyl-CoA + CO2 + CoA  (cytosol)
   Genes: ELOVL5 or ELOVL1 or ELOVL4 or ELOVL3 or ELOVL7 or ELOVL6 or ELOVL2
   Evidence: PMID 10479480

6. MAR02202, EC 1.1.1.330
   3-oxoeicosanoyl-CoA + H+ + NADPH => 3-hydroxyeicosanoyl-CoA + NADP+  (cytosol)
   Genes: HSD17B12
   Evidence: PMID 10479480

7. MAR02203, EC 4.2.1.134
   3-hydroxyeicosanoyl-CoA => (2E)-eicosenoyl-CoA + H2O  (cytosol)
   Genes: HACD3 or HIGD2A or HACD1 or HACD4 or HACD2
   Evidence: PMID 10479480

8. MAR02204, EC 1.3.1.93
   (2E)-eicosenoyl-CoA + H+ + NADPH => eicosanoyl-CoA + NADP+  (cytosol)
   Genes: TECR or TECRL
   Evidence: PMID 10479480

9. MAR02205, EC 2.3.1.199
   eicosanoyl-CoA + H+ + malonyl-CoA => 3-oxodocosanoyl-CoA + CO2 + CoA  (cytosol)
   Genes: ELOVL5 or ELOVL1 or ELOVL4 or ELOVL3 or ELOVL7 or ELOVL6 or ELOVL2
   Evidence: PMID 10479480, 19826053

10. MAR02208, EC 1.1.1.330
   3-oxodocosanoyl-CoA + H+ + NADPH => 3-hydroxydocosanoyl-CoA + NADP+  (cytosol)
   Genes: HSD17B12
   Evidence: PMID 10479480

11. MAR02209, EC 4.2.1.134
   3-hydroxydocosanoyl-CoA => (2E)-docosenoyl-CoA + H2O  (cytosol)
   Genes: HACD3 or HIGD2A or HACD1 or HACD4 or HACD2
   Evidence: PMID 10479480

12. MAR02210, EC 1.3.1.93
   (2E)-docosenoyl-CoA + H+ + NADPH => docosanoyl-CoA + NADP+  (cytosol)
   Genes: TECR or TECRL
   Evidence: PMID 10479480

13. MAR02211, EC 2.3.1.199
   docosanoyl-CoA + H+ + malonyl-CoA => 3-oxotetracosanoyl-CoA + CO2 + CoA  (cytosol)
   Genes: ELOVL5 or ELOVL1 or ELOVL4 or ELOVL3 or ELOVL7 or ELOVL6 or ELOVL2
   Evidence: PMID 10479480

14. MAR02212, EC 1.1.1.330
   3-oxotetracosanoyl-CoA + H+ + NADPH => 3-hydroxytetracosanoyl-CoA + NADP+  (cytosol)
   Genes: HSD17B12
   Evidence: PMID 10479480

15. MAR02213, EC 4.2.1.134
   3-hydroxytetracosanoyl-CoA => (2E)-tetracosenoyl-CoA + H2O  (cytosol)
   Genes: HACD3 or HIGD2A or HACD1 or HACD4 or HACD2
   Evidence: PMID 10479480

16. MAR02214, EC 1.3.1.93
   (2E)-tetracosenoyl-CoA + H+ + NADPH => NADP+ + tetracosanoyl-CoA  (cytosol)
   Genes: TECR or TECRL
   Evidence: PMID 10479480

17. MAR02215, EC 2.3.1.199
   H+ + malonyl-CoA + tetracosanoyl-CoA => 3-oxohexacosanoyl-CoA + CO2 + CoA  (cytosol)
   Genes: ELOVL5 or ELOVL1 or ELOVL4 or ELOVL3 or ELOVL7 or ELOVL6 or ELOVL2
   Evidence: PMID 18728184, 16036915

18. MAR02217, EC 1.1.1.330
   3-oxohexacosanoyl-CoA + H+ + NADPH => 3-hydroxyhexacosanoyl-CoA + NADP+  (cytosol)
   Genes: HSD17B12

19. MAR02218, EC 4.2.1.134
   3-hydroxyhexacosanoyl-CoA => (2E)-hexacosenoyl-CoA + H2O  (cytosol)
   Genes: HACD3 or HIGD2A or HACD1 or HACD4 or HACD2

20. MAR02219, EC 1.3.1.93
   (2E)-hexacosenoyl-CoA + H+ + NADPH => hexacosanoyl-CoA + NADP+  (cytosol)
   Genes: TECR or TECRL

Subsystem: Fatty acid elongation (even-chain)